Sphingolipid metabolism in Yarrowia lipolytica CLIB122
Subsystem of blankName (JBiaggi/GECKO), a genome-scale metabolic model of Yarrowia lipolytica CLIB122. It holds 89 reactions and 11 genes.

reaction | equation | compartment | EC | gene rule | PMID
IPS phospholipase C | H2O [endoplasmic reticulum] + mannosylinositol phosphorylceramide A (C24) [endoplasmic reticulum] + 5.83527 prot_Q6C8M5 [cytoplasm] → ceramide-1-(C24) [endoplasmic reticulum] + mannose-1D-myo-inositol 1-phosphate [endoplasmic reticulum] | several | - | YALI0D18458g | -
ceramide-1 hydroxylase (24C) | H+_p+1 [endoplasmic reticulum] + NADPH [endoplasmic reticulum] + ceramide-1-(C24) [endoplasmic reticulum] + oxygen [endoplasmic reticulum] + 0.0122286 prot_Q6C5K3 [cytoplasm] → NADP(+) [endoplasmic reticulum] + ceramide-2-(C24) [endoplasmic reticulum] + H2O [endoplasmic reticulum] | several | - | YALI0E17347g | -
ceramide-3 synthase (24C) | H+_p+1 [endoplasmic reticulum] + NADPH [endoplasmic reticulum] + oxygen [endoplasmic reticulum] + ceramide-2-(C24) [endoplasmic reticulum] + 0.0126685 prot_Q6C1X0 [cytoplasm] → NADP(+) [endoplasmic reticulum] + H2O [endoplasmic reticulum] + ceramide-3-(C24) [endoplasmic reticulum] | several | - | YALI0F12749g | -
ceramide-4 synthase (24C) | H+_p+1 [endoplasmic reticulum] + NADPH [endoplasmic reticulum] + oxygen [endoplasmic reticulum] + ceramide-3-(C24) [endoplasmic reticulum] + 0.0126685 prot_Q6C1X0 [cytoplasm] → NADP(+) [endoplasmic reticulum] + H2O [endoplasmic reticulum] + ceramide-4-(C24) [endoplasmic reticulum] | several | - | YALI0F12749g | -
dihydroceramidase | ceramide-2-(C24) [endoplasmic reticulum] + 0.0634731 prot_Q6C8E6 [cytoplasm] → phytosphingosine [endoplasmic reticulum] + lignoceric acid [endoplasmic reticulum] | several | - | YALI0D20262g | -
sphingolipid long chain base kinase (phytosphingosine) | phytosphingosine [endoplasmic reticulum] + ATP [endoplasmic reticulum] + 4.33437 prot_W0TYP2 [cytoplasm] → H+_p+1 [endoplasmic reticulum] + phytosphingosine 1-phosphate [endoplasmic reticulum] + ADP [endoplasmic reticulum] | several | - | YALI0B11154g | -
ceramide-1 hydroxylase (24C) | H+_p+1 [endoplasmic reticulum] + NADPH [endoplasmic reticulum] + ceramide-1-(C24) [endoplasmic reticulum] + oxygen [endoplasmic reticulum] + 0.0126685 prot_Q6C1X0 [cytoplasm] → NADP(+) [endoplasmic reticulum] + H2O [endoplasmic reticulum] + ceramide-2'-(C24) [endoplasmic reticulum] | several | - | YALI0F12749g | -
ceramide-1 hydroxylase (26C) | H+_p+1 [endoplasmic reticulum] + NADPH [endoplasmic reticulum] + oxygen [endoplasmic reticulum] + ceramide-1-(C26) [endoplasmic reticulum] + 0.0122286 prot_Q6C5K3 [cytoplasm] → NADP(+) [endoplasmic reticulum] + H2O [endoplasmic reticulum] + ceramide-2-(C26) [endoplasmic reticulum] | several | - | YALI0E17347g | -
ceramide-3 synthase (26C) | H+_p+1 [endoplasmic reticulum] + NADPH [endoplasmic reticulum] + oxygen [endoplasmic reticulum] + ceramide-2-(C26) [endoplasmic reticulum] + 0.0126685 prot_Q6C1X0 [cytoplasm] → NADP(+) [endoplasmic reticulum] + H2O [endoplasmic reticulum] + ceramide-3-(C26) [endoplasmic reticulum] | several | - | YALI0F12749g | -
ceramide-4 synthase (26C) | H+_p+1 [endoplasmic reticulum] + NADPH [endoplasmic reticulum] + oxygen [endoplasmic reticulum] + ceramide-3-(C26) [endoplasmic reticulum] + 0.0126685 prot_Q6C1X0 [cytoplasm] → NADP(+) [endoplasmic reticulum] + H2O [endoplasmic reticulum] + ceramide-4-(C26) [endoplasmic reticulum] | several | - | YALI0F12749g | -
dihydroceramidase | ceramide-2-(C26) [endoplasmic reticulum] + 0.0634731 prot_Q6C8E6 [cytoplasm] → phytosphingosine [endoplasmic reticulum] + cerotic acid [endoplasmic reticulum] | several | - | YALI0D20262g | -
ceramide-2 synthase (24C) | tetracosanoyl-CoA [endoplasmic reticulum] + phytosphingosine [endoplasmic reticulum] + 0.375012 prot_Q6C2N3 [cytoplasm] → H+_p+1 [endoplasmic reticulum] + coenzyme A [endoplasmic reticulum] + ceramide-2-(C24) [endoplasmic reticulum] | several | - | YALI0F06424g | -
ceramide-1 hydroxylase (26C) | H+_p+1 [endoplasmic reticulum] + NADPH [endoplasmic reticulum] + oxygen [endoplasmic reticulum] + ceramide-1-(C26) [endoplasmic reticulum] + 0.0126685 prot_Q6C1X0 [cytoplasm] → NADP(+) [endoplasmic reticulum] + H2O [endoplasmic reticulum] + ceramide-2'-(C26) [endoplasmic reticulum] | several | - | YALI0F12749g | -
3-dehydrosphinganine reductase | 3-ketosphinganine [endoplasmic reticulum] + 2 H+_p+1 [endoplasmic reticulum] + NADPH [endoplasmic reticulum] + 1.10767 prot_Q6CE86 [cytoplasm] → NADP(+) [endoplasmic reticulum] + sphinganine [endoplasmic reticulum] | several | - | YALI0B17688g | -
sphingolipid long chain base kinase (sphinganine) | sphinganine [endoplasmic reticulum] + ATP [endoplasmic reticulum] + 4.83457 prot_W0TYP2 [cytoplasm] → H+_p+1 [endoplasmic reticulum] + sphinganine 1-phosphate [endoplasmic reticulum] + ADP [endoplasmic reticulum] | several | - | YALI0B11154g | -
phytosphingosine synthesis | H+_p+1 [endoplasmic reticulum] + NADPH [endoplasmic reticulum] + sphinganine [endoplasmic reticulum] + oxygen [endoplasmic reticulum] + 5.5572 prot_Q6C5K3 [cytoplasm] → NADP(+) [endoplasmic reticulum] + H2O [endoplasmic reticulum] + phytosphingosine [endoplasmic reticulum] | several | - | YALI0E17347g | -
ceramide-2 synthase (26C) | hexacosanoyl-CoA [endoplasmic reticulum] + phytosphingosine [endoplasmic reticulum] + 0.380039 prot_Q6C2N3 [cytoplasm] → H+_p+1 [endoplasmic reticulum] + coenzyme A [endoplasmic reticulum] + ceramide-2-(C26) [endoplasmic reticulum] | several | - | YALI0F06424g | -
phytoceramidase | phytosphingosine [endoplasmic reticulum] + lignoceric acid [endoplasmic reticulum] + 2.08669 prot_Q6C8E6 [cytoplasm] → ceramide-2-(C24) [endoplasmic reticulum] | several | - | YALI0D20262g | -
phytoceramidase | phytosphingosine [endoplasmic reticulum] + cerotic acid [endoplasmic reticulum] + 2.08669 prot_Q6C8E6 [cytoplasm] → ceramide-2-(C26) [endoplasmic reticulum] | several | - | YALI0D20262g | -
sphinganine phosphate lyase | sphinganine 1-phosphate [endoplasmic reticulum] + 3.2268 prot_Q6C4B5 [cytoplasm] → O-phosphoethanolamine [endoplasmic reticulum] + hexadecanal [endoplasmic reticulum] | several | - | YALI0E28237g | -
sphingoid base-phosphate phosphatase (sphinganine 1-phosphatase) | H2O [endoplasmic reticulum] + sphinganine 1-phosphate [endoplasmic reticulum] + 6.71316 prot_Q6C541 [cytoplasm] → sphinganine [endoplasmic reticulum] + phosphate [endoplasmic reticulum] | several | - | YALI0E21197g | -
ceramide-1 synthase (24C) | sphinganine [endoplasmic reticulum] + tetracosanoyl-CoA [endoplasmic reticulum] + 0.375012 prot_Q6C2N3 [cytoplasm] → H+_p+1 [endoplasmic reticulum] + coenzyme A [endoplasmic reticulum] + ceramide-1-(C24) [endoplasmic reticulum] | several | - | YALI0F06424g | -
dihydroceramidase (reversible) | ceramide-1-(C24) [endoplasmic reticulum] + 0.0634731 prot_Q6C8E6 [cytoplasm] → sphinganine [endoplasmic reticulum] + lignoceric acid [endoplasmic reticulum] | several | - | YALI0D20262g | -
ceramide-1 synthase (26C) | sphinganine [endoplasmic reticulum] + hexacosanoyl-CoA [endoplasmic reticulum] + 0.380039 prot_Q6C2N3 [cytoplasm] → H+_p+1 [endoplasmic reticulum] + coenzyme A [endoplasmic reticulum] + ceramide-1-(C26) [endoplasmic reticulum] | several | - | YALI0F06424g | -
dihydroceramidase (reversible) | ceramide-1-(C26) [endoplasmic reticulum] + 0.0634731 prot_Q6C8E6 [cytoplasm] → sphinganine [endoplasmic reticulum] + cerotic acid [endoplasmic reticulum] | several | - | YALI0D20262g | -
dihydroceramidase | sphinganine [endoplasmic reticulum] + lignoceric acid [endoplasmic reticulum] + 2.09148 prot_Q6C8E6 [cytoplasm] → ceramide-1-(C24) [endoplasmic reticulum] | several | - | YALI0D20262g | -
dihydroceramidase | sphinganine [endoplasmic reticulum] + cerotic acid [endoplasmic reticulum] + 2.09148 prot_Q6C8E6 [cytoplasm] → ceramide-1-(C26) [endoplasmic reticulum] | several | - | YALI0D20262g | -
sphingoid base-phosphate phosphatase (phytosphingosine 1-phosphate) | H2O [endoplasmic reticulum] + phytosphingosine 1-phosphate [endoplasmic reticulum] + 7.24201 prot_Q6C541 [cytoplasm] → phytosphingosine [endoplasmic reticulum] + phosphate [endoplasmic reticulum] | several | - | YALI0E21197g | -
Phytosphingosine phosphate lyase | phytosphingosine 1-phosphate [endoplasmic reticulum] + 3.29095 prot_Q6C4B5 [cytoplasm] → 2-hydroxyhexadecanal [endoplasmic reticulum] + O-phosphoethanolamine [endoplasmic reticulum] | several | - | YALI0E28237g | -
IPS phospholipase C | H2O [endoplasmic reticulum] + mannosylinositol phosphorylceramide A (C26) [endoplasmic reticulum] + 5.85715 prot_Q6C8M5 [cytoplasm] → ceramide-1-(C26) [endoplasmic reticulum] + mannose-1D-myo-inositol 1-phosphate [endoplasmic reticulum] | several | - | YALI0D18458g | -
IPS phospholipase C | H2O [endoplasmic reticulum] + mannosylinositol phosphorylceramide B' (C24) [endoplasmic reticulum] + 5.89077 prot_Q6C8M5 [cytoplasm] → ceramide-2'-(C24) [endoplasmic reticulum] + mannose-1D-myo-inositol 1-phosphate [endoplasmic reticulum] | several | - | YALI0D18458g | -
IPS phospholipase C | H2O [endoplasmic reticulum] + mannosylinositol phosphorylceramide B' (C26) [endoplasmic reticulum] + 5.90959 prot_Q6C8M5 [cytoplasm] → ceramide-2'-(C26) [endoplasmic reticulum] + mannose-1D-myo-inositol 1-phosphate [endoplasmic reticulum] | several | - | YALI0D18458g | -
IPS phospholipase C | H2O [endoplasmic reticulum] + mannosylinositol phosphorylceramide B (C24) [endoplasmic reticulum] + 6.00861 prot_Q6C8M5 [cytoplasm] → ceramide-2-(C24) [endoplasmic reticulum] + mannose-1D-myo-inositol 1-phosphate [endoplasmic reticulum] | several | - | YALI0D18458g | -
IPS phospholipase C | H2O [endoplasmic reticulum] + mannosylinositol phosphorylceramide B (C26) [endoplasmic reticulum] + 6.01993 prot_Q6C8M5 [cytoplasm] → ceramide-2-(C26) [endoplasmic reticulum] + mannose-1D-myo-inositol 1-phosphate [endoplasmic reticulum] | several | - | YALI0D18458g | -
IPS phospholipase C | H2O [endoplasmic reticulum] + mannosylinositol phosphorylceramide C (C24) [endoplasmic reticulum] + 6.08981 prot_Q6C8M5 [cytoplasm] → ceramide-3-(C24) [endoplasmic reticulum] + mannose-1D-myo-inositol 1-phosphate [endoplasmic reticulum] | several | - | YALI0D18458g | -
IPS phospholipase C | H2O [endoplasmic reticulum] + mannosylinositol phosphorylceramide C (C26) [endoplasmic reticulum] + 6.09615 prot_Q6C8M5 [cytoplasm] → ceramide-3-(C26) [endoplasmic reticulum] + mannose-1D-myo-inositol 1-phosphate [endoplasmic reticulum] | several | - | YALI0D18458g | -
IPS phospholipase C | H2O [endoplasmic reticulum] + mannosylinositol phosphorylceramide D (C24) [endoplasmic reticulum] + 6.09536 prot_Q6C8M5 [cytoplasm] → ceramide-4-(C24) [endoplasmic reticulum] + mannose-1D-myo-inositol 1-phosphate [endoplasmic reticulum] | several | - | YALI0D18458g | -
IPS phospholipase C | H2O [endoplasmic reticulum] + mannosylinositol phosphorylceramide D (C26) [endoplasmic reticulum] + 6.10144 prot_Q6C8M5 [cytoplasm] → ceramide-4-(C26) [endoplasmic reticulum] + mannose-1D-myo-inositol 1-phosphate [endoplasmic reticulum] | several | - | YALI0D18458g | -
IPS phospholipase C | H2O [endoplasmic reticulum] + inositol phosphomannosylinositol phosphoceramide A (C24) [endoplasmic reticulum] + 5.48425 prot_Q6C8M5 [cytoplasm] → ceramide-1-(C24) [endoplasmic reticulum] + mannose-(1D-myo-inositol 1-phosphate)2 [endoplasmic reticulum] | several | - | YALI0D18458g | -
IPS phospholipase C | H2O [endoplasmic reticulum] + inositol phosphomannosylinositol phosphoceramide A (C26) [endoplasmic reticulum] + 5.5213 prot_Q6C8M5 [cytoplasm] → ceramide-1-(C26) [endoplasmic reticulum] + mannose-(1D-myo-inositol 1-phosphate)2 [endoplasmic reticulum] | several | - | YALI0D18458g | -
IPS phospholipase C | H2O [endoplasmic reticulum] + inositol phosphomannosylinositol phosphoceramide B' (C24) [endoplasmic reticulum] + 5.53151 prot_Q6C8M5 [cytoplasm] → ceramide-2'-(C24) [endoplasmic reticulum] + mannose-(1D-myo-inositol 1-phosphate)2 [endoplasmic reticulum] | several | - | YALI0D18458g | -
IPS phospholipase C | H2O [endoplasmic reticulum] + inositol phosphomannosylinositol phosphoceramide B' (C26) [endoplasmic reticulum] + 5.56611 prot_Q6C8M5 [cytoplasm] → ceramide-2'-(C26) [endoplasmic reticulum] + mannose-(1D-myo-inositol 1-phosphate)2 [endoplasmic reticulum] | several | - | YALI0D18458g | -
IPS phospholipase C | H2O [endoplasmic reticulum] + inositol phosphomannosylinositol phosphoceramide B (C24) [endoplasmic reticulum] + 5.62784 prot_Q6C8M5 [cytoplasm] → ceramide-2-(C24) [endoplasmic reticulum] + mannose-(1D-myo-inositol 1-phosphate)2 [endoplasmic reticulum] | several | - | YALI0D18458g | -
IPS phospholipase C | H2O [endoplasmic reticulum] + inositol phosphomannosylinositol phosphoceramide B (C26) [endoplasmic reticulum] + 5.65773 prot_Q6C8M5 [cytoplasm] → ceramide-2-(C26) [endoplasmic reticulum] + mannose-(1D-myo-inositol 1-phosphate)2 [endoplasmic reticulum] | several | - | YALI0D18458g | -
IPS phospholipase C | H2O [endoplasmic reticulum] + inositol phosphomannosylinositol phosphoceramide C (C24) [endoplasmic reticulum] + 5.69601 prot_Q6C8M5 [cytoplasm] → ceramide-3-(C24) [endoplasmic reticulum] + mannose-(1D-myo-inositol 1-phosphate)2 [endoplasmic reticulum] | several | - | YALI0D18458g | -
IPS phospholipase C | H2O [endoplasmic reticulum] + inositol phosphomannosylinositol phosphoceramide C (C26) [endoplasmic reticulum] + 5.76421 prot_Q6C8M5 [cytoplasm] → ceramide-3-(C26) [endoplasmic reticulum] + mannose-(1D-myo-inositol 1-phosphate)2 [endoplasmic reticulum] | several | - | YALI0D18458g | -
IPS phospholipase C | H2O [endoplasmic reticulum] + inositol phosphomannosylinositol phosphoceramide D (C24) [endoplasmic reticulum] + 5.70248 prot_Q6C8M5 [cytoplasm] → ceramide-4-(C24) [endoplasmic reticulum] + mannose-(1D-myo-inositol 1-phosphate)2 [endoplasmic reticulum] | several | - | YALI0D18458g | -
IPS phospholipase C | H2O [endoplasmic reticulum] + inositol phosphomannosylinositol phosphoceramide D (C26) [endoplasmic reticulum] + 5.72828 prot_Q6C8M5 [cytoplasm] → ceramide-4-(C26) [endoplasmic reticulum] + mannose-(1D-myo-inositol 1-phosphate)2 [endoplasmic reticulum] | several | - | YALI0D18458g | -
IPS phospholipase C | H2O [mitochondrion] + inositol-P-ceramide A (C24) [mitochondrion] + 5.98151 prot_Q6C8M5 [cytoplasm] → 1D-myo-inositol 3-phosphate [mitochondrion] + ceramide-1-(C24) [mitochondrion] | several | - | YALI0D18458g | -
IPS phospholipase C | H2O [mitochondrion] + inositol-P-ceramide A (C26) [mitochondrion] + 5.87698 prot_Q6C8M5 [cytoplasm] → 1D-myo-inositol 3-phosphate [mitochondrion] + ceramide-1-(C26) [mitochondrion] | several | - | YALI0D18458g | -
IPS phospholipase C | H2O [mitochondrion] + inositol-P-ceramide B' (C24) [mitochondrion] + 5.72618 prot_Q6C8M5 [cytoplasm] → 1D-myo-inositol 3-phosphate [mitochondrion] + ceramide-2'-(C24) [mitochondrion] | several | - | YALI0D18458g | -
IPS phospholipase C | H2O [mitochondrion] + inositol-P-ceramide B' (C26) [mitochondrion] + 5.75807 prot_Q6C8M5 [cytoplasm] → 1D-myo-inositol 3-phosphate [mitochondrion] + ceramide-2'-(C26) [mitochondrion] | several | - | YALI0D18458g | -
IPS phospholipase C | H2O [mitochondrion] + inositol-P-ceramide B (C24) [mitochondrion] + 5.85569 prot_Q6C8M5 [cytoplasm] → 1D-myo-inositol 3-phosphate [mitochondrion] + ceramide-2-(C24) [mitochondrion] | several | - | YALI0D18458g | -
IPS phospholipase C | H2O [mitochondrion] + inositol-P-ceramide B (C26) [mitochondrion] + 5.86791 prot_Q6C8M5 [cytoplasm] → 1D-myo-inositol 3-phosphate [mitochondrion] + ceramide-2-(C26) [mitochondrion] | several | - | YALI0D18458g | -
IPS phospholipase C | H2O [mitochondrion] + inositol-P-ceramide C (C24) [mitochondrion] + 5.94659 prot_Q6C8M5 [cytoplasm] → 1D-myo-inositol 3-phosphate [mitochondrion] + ceramide-3-(C24) [mitochondrion] | several | - | YALI0D18458g | -
IPS phospholipase C | H2O [mitochondrion] + inositol-P-ceramide C (C26) [mitochondrion] + 5.95541 prot_Q6C8M5 [cytoplasm] → 1D-myo-inositol 3-phosphate [mitochondrion] + ceramide-3-(C26) [mitochondrion] | several | - | YALI0D18458g | -
IPS phospholipase C | H2O [mitochondrion] + inositol-P-ceramide D (C24) [mitochondrion] + 5.87551 prot_Q6C8M5 [cytoplasm] → 1D-myo-inositol 3-phosphate [mitochondrion] + ceramide-4-(C24) [mitochondrion] | several | - | YALI0D18458g | -
IPS phospholipase C | H2O [mitochondrion] + inositol-P-ceramide D (C26) [mitochondrion] + 5.89844 prot_Q6C8M5 [cytoplasm] → 1D-myo-inositol 3-phosphate [mitochondrion] + ceramide-4-(C26) [mitochondrion] | several | - | YALI0D18458g | -
IPS phospholipase C | H2O [mitochondrion] + mannosylinositol phosphorylceramide A (C24) [mitochondrion] + 5.83527 prot_Q6C8M5 [cytoplasm] → ceramide-1-(C24) [mitochondrion] + mannose-1D-myo-inositol 1-phosphate [mitochondrion] | several | - | YALI0D18458g | -
IPS phospholipase C | H2O [mitochondrion] + mannosylinositol phosphorylceramide A (C26) [mitochondrion] + 5.85715 prot_Q6C8M5 [cytoplasm] → ceramide-1-(C26) [mitochondrion] + mannose-1D-myo-inositol 1-phosphate [mitochondrion] | several | - | YALI0D18458g | -
IPS phospholipase C | H2O [mitochondrion] + mannosylinositol phosphorylceramide B' (C24) [mitochondrion] + 5.89077 prot_Q6C8M5 [cytoplasm] → ceramide-2'-(C24) [mitochondrion] + mannose-1D-myo-inositol 1-phosphate [mitochondrion] | several | - | YALI0D18458g | -
IPS phospholipase C | H2O [mitochondrion] + mannosylinositol phosphorylceramide B' (C26) [mitochondrion] + 5.90959 prot_Q6C8M5 [cytoplasm] → ceramide-2'-(C26) [mitochondrion] + mannose-1D-myo-inositol 1-phosphate [mitochondrion] | several | - | YALI0D18458g | -
IPS phospholipase C | H2O [mitochondrion] + mannosylinositol phosphorylceramide B (C24) [mitochondrion] + 6.00861 prot_Q6C8M5 [cytoplasm] → ceramide-2-(C24) [mitochondrion] + mannose-1D-myo-inositol 1-phosphate [mitochondrion] | several | - | YALI0D18458g | -
IPS phospholipase C | H2O [mitochondrion] + mannosylinositol phosphorylceramide B (C26) [mitochondrion] + 6.01993 prot_Q6C8M5 [cytoplasm] → ceramide-2-(C26) [mitochondrion] + mannose-1D-myo-inositol 1-phosphate [mitochondrion] | several | - | YALI0D18458g | -
IPS phospholipase C | H2O [mitochondrion] + mannosylinositol phosphorylceramide C (C24) [mitochondrion] + 6.08981 prot_Q6C8M5 [cytoplasm] → ceramide-3-(C24) [mitochondrion] + mannose-1D-myo-inositol 1-phosphate [mitochondrion] | several | - | YALI0D18458g | -
IPS phospholipase C | H2O [mitochondrion] + mannosylinositol phosphorylceramide C (C26) [mitochondrion] + 6.09615 prot_Q6C8M5 [cytoplasm] → ceramide-3-(C26) [mitochondrion] + mannose-1D-myo-inositol 1-phosphate [mitochondrion] | several | - | YALI0D18458g | -
IPS phospholipase C | H2O [mitochondrion] + mannosylinositol phosphorylceramide D (C24) [mitochondrion] + 6.09536 prot_Q6C8M5 [cytoplasm] → ceramide-4-(C24) [mitochondrion] + mannose-1D-myo-inositol 1-phosphate [mitochondrion] | several | - | YALI0D18458g | -
IPS phospholipase C | H2O [mitochondrion] + mannosylinositol phosphorylceramide D (C26) [mitochondrion] + 6.10144 prot_Q6C8M5 [cytoplasm] → ceramide-4-(C26) [mitochondrion] + mannose-1D-myo-inositol 1-phosphate [mitochondrion] | several | - | YALI0D18458g | -
IPS phospholipase C | H2O [mitochondrion] + inositol phosphomannosylinositol phosphoceramide A (C24) [mitochondrion] + 5.48425 prot_Q6C8M5 [cytoplasm] → ceramide-1-(C24) [mitochondrion] + mannose-(1D-myo-inositol 1-phosphate)2 [mitochondrion] | several | - | YALI0D18458g | -
IPS phospholipase C | H2O [mitochondrion] + inositol phosphomannosylinositol phosphoceramide A (C26) [mitochondrion] + 5.5213 prot_Q6C8M5 [cytoplasm] → ceramide-1-(C26) [mitochondrion] + mannose-(1D-myo-inositol 1-phosphate)2 [mitochondrion] | several | - | YALI0D18458g | -
IPS phospholipase C | H2O [mitochondrion] + inositol phosphomannosylinositol phosphoceramide B' (C24) [mitochondrion] + 5.53151 prot_Q6C8M5 [cytoplasm] → ceramide-2'-(C24) [mitochondrion] + mannose-(1D-myo-inositol 1-phosphate)2 [mitochondrion] | several | - | YALI0D18458g | -
IPS phospholipase C | H2O [mitochondrion] + inositol phosphomannosylinositol phosphoceramide B' (C26) [mitochondrion] + 5.56611 prot_Q6C8M5 [cytoplasm] → ceramide-2'-(C26) [mitochondrion] + mannose-(1D-myo-inositol 1-phosphate)2 [mitochondrion] | several | - | YALI0D18458g | -
IPS phospholipase C | H2O [mitochondrion] + inositol phosphomannosylinositol phosphoceramide B (C24) [mitochondrion] + 5.62784 prot_Q6C8M5 [cytoplasm] → ceramide-2-(C24) [mitochondrion] + mannose-(1D-myo-inositol 1-phosphate)2 [mitochondrion] | several | - | YALI0D18458g | -
IPS phospholipase C | H2O [mitochondrion] + inositol phosphomannosylinositol phosphoceramide B (C26) [mitochondrion] + 5.65773 prot_Q6C8M5 [cytoplasm] → ceramide-2-(C26) [mitochondrion] + mannose-(1D-myo-inositol 1-phosphate)2 [mitochondrion] | several | - | YALI0D18458g | -
IPS phospholipase C | H2O [mitochondrion] + inositol phosphomannosylinositol phosphoceramide C (C24) [mitochondrion] + 5.69601 prot_Q6C8M5 [cytoplasm] → ceramide-3-(C24) [mitochondrion] + mannose-(1D-myo-inositol 1-phosphate)2 [mitochondrion] | several | - | YALI0D18458g | -
IPS phospholipase C | H2O [mitochondrion] + inositol phosphomannosylinositol phosphoceramide C (C26) [mitochondrion] + 5.76421 prot_Q6C8M5 [cytoplasm] → ceramide-3-(C26) [mitochondrion] + mannose-(1D-myo-inositol 1-phosphate)2 [mitochondrion] | several | - | YALI0D18458g | -
IPS phospholipase C | H2O [mitochondrion] + inositol phosphomannosylinositol phosphoceramide D (C24) [mitochondrion] + 5.70248 prot_Q6C8M5 [cytoplasm] → ceramide-4-(C24) [mitochondrion] + mannose-(1D-myo-inositol 1-phosphate)2 [mitochondrion] | several | - | YALI0D18458g | -
IPS phospholipase C | H2O [mitochondrion] + inositol phosphomannosylinositol phosphoceramide D (C26) [mitochondrion] + 5.72828 prot_Q6C8M5 [cytoplasm] → ceramide-4-(C26) [mitochondrion] + mannose-(1D-myo-inositol 1-phosphate)2 [mitochondrion] | several | - | YALI0D18458g | -
IPS phospholipase C | H2O [endoplasmic reticulum] + inositol-P-ceramide A (C24) [endoplasmic reticulum] + 5.98151 prot_Q6C8M5 [cytoplasm] → ceramide-1-(C24) [endoplasmic reticulum] + 1D-myo-inositol 1-phosphate [endoplasmic reticulum] | several | - | YALI0D18458g | -
IPS phospholipase C | H2O [endoplasmic reticulum] + inositol-P-ceramide A (C26) [endoplasmic reticulum] + 5.87698 prot_Q6C8M5 [cytoplasm] → ceramide-1-(C26) [endoplasmic reticulum] + 1D-myo-inositol 1-phosphate [endoplasmic reticulum] | several | - | YALI0D18458g | -
IPS phospholipase C | H2O [endoplasmic reticulum] + inositol-P-ceramide B' (C24) [endoplasmic reticulum] + 5.72618 prot_Q6C8M5 [cytoplasm] → ceramide-2'-(C24) [endoplasmic reticulum] + 1D-myo-inositol 1-phosphate [endoplasmic reticulum] | several | - | YALI0D18458g | -
IPS phospholipase C | H2O [endoplasmic reticulum] + inositol-P-ceramide B' (C26) [endoplasmic reticulum] + 5.75807 prot_Q6C8M5 [cytoplasm] → ceramide-2'-(C26) [endoplasmic reticulum] + 1D-myo-inositol 1-phosphate [endoplasmic reticulum] | several | - | YALI0D18458g | -
IPS phospholipase C | H2O [endoplasmic reticulum] + inositol-P-ceramide B (C24) [endoplasmic reticulum] + 5.85569 prot_Q6C8M5 [cytoplasm] → ceramide-2-(C24) [endoplasmic reticulum] + 1D-myo-inositol 1-phosphate [endoplasmic reticulum] | several | - | YALI0D18458g | -
IPS phospholipase C | H2O [endoplasmic reticulum] + inositol-P-ceramide B (C26) [endoplasmic reticulum] + 5.86791 prot_Q6C8M5 [cytoplasm] → ceramide-2-(C26) [endoplasmic reticulum] + 1D-myo-inositol 1-phosphate [endoplasmic reticulum] | several | - | YALI0D18458g | -
IPS phospholipase C | H2O [endoplasmic reticulum] + inositol-P-ceramide C (C24) [endoplasmic reticulum] + 5.94659 prot_Q6C8M5 [cytoplasm] → ceramide-3-(C24) [endoplasmic reticulum] + 1D-myo-inositol 1-phosphate [endoplasmic reticulum] | several | - | YALI0D18458g | -
IPS phospholipase C | H2O [endoplasmic reticulum] + inositol-P-ceramide C (C26) [endoplasmic reticulum] + 5.95541 prot_Q6C8M5 [cytoplasm] → ceramide-3-(C26) [endoplasmic reticulum] + 1D-myo-inositol 1-phosphate [endoplasmic reticulum] | several | - | YALI0D18458g | -
IPS phospholipase C | H2O [endoplasmic reticulum] + inositol-P-ceramide D (C24) [endoplasmic reticulum] + 5.87551 prot_Q6C8M5 [cytoplasm] → ceramide-4-(C24) [endoplasmic reticulum] + 1D-myo-inositol 1-phosphate [endoplasmic reticulum] | several | - | YALI0D18458g | -
IPS phospholipase C | H2O [endoplasmic reticulum] + inositol-P-ceramide D (C26) [endoplasmic reticulum] + 5.89844 prot_Q6C8M5 [cytoplasm] → ceramide-4-(C26) [endoplasmic reticulum] + 1D-myo-inositol 1-phosphate [endoplasmic reticulum] | several | - | YALI0D18458g | -
serine palmitotransferase | palmitoyl-CoA [endoplasmic reticulum] + L-serine [endoplasmic reticulum] + 10.9212 prot_Q6C1K9 [cytoplasm] + 10.8036 prot_Q6CD74 [cytoplasm] → 3-ketosphinganine [endoplasmic reticulum] + coenzyme A [endoplasmic reticulum] + carbon dioxide [endoplasmic reticulum] | several | - | YALI0C03179g and YALI0F15345g | -

Genes: YALI0E28237g, YALI0E21197g, YALI0B11154g, YALI0E17347g, YALI0F12749g, YALI0F06424g, YALI0D20262g, YALI0B17688g, YALI0D18458g, YALI0C03179g, YALI0F15345g